Path2Models BMID000000141301: Thiamine metabolism
Organism: Deinococcus proteolyticus (strain ATCC 35074 / DSM 20540 / JCM 6276 / NBRC 101906 / NCIMB 13154 / VKM Ac-1939 / CCM 2703)
13 reactions and 10 genes.
The model assigns no subsystems; reactions are grouped by the KEGG pathway of their KEGG reaction, so a group may be only a fragment of its pathway. Arrows are two-way because the pipeline did not curate directions.

1. ATP:thiamine-diphosphate phosphotransferase, EC 2.7.4.15, 2.7.6.2
   Thiamin triphosphate + ADP <-> ATP + Thiamine diphosphate  (intracellular)
   Genes: Deipr_1122
   KEGG R00616

2. ATP:thiamine diphosphotransferase, EC 2.7.6.2
   H(+) + AMP + Thiamine diphosphate <-> ATP + Thiamine  (intracellular)
   Genes: Deipr_1122
   KEGG R00619

3. Thiamin-triphosphate phosphohydrolase, EC 3.6.1.28
   Thiamin triphosphate + H2O <-> H(+) + Thiamine diphosphate + phosphate  (intracellular)
   Genes: Deipr_1122
   KEGG R00618

4. ATP:thiamin-phosphate phosphotransferase, EC 2.7.4.16
   ATP + thiamine(1+) monophosphate(2-) <-> ADP + Thiamine diphosphate  (intracellular)
   KEGG R00617

5. glycine oxidase, EC 1.4.3.19
   2-iminoacetate <-> glycine  (intracellular)
   Genes: Deipr_2073
   KEGG R07463

6. L-cysteine:[ThiI] sulfurtransferase, EC 2.8.1.7
   L-cysteine zwitterion + [Enzyme]-cysteine <-> L-alanine zwitterion + [Enzyme]-S-sulfanylcysteine  (intracellular)
   Genes: Deipr_0645
   KEGG R07460

7. ATP:4-amino-2-methyl-5-phosphomethylpyrimidine phosphotransferase, EC 2.7.4.7
   2-Methyl-4-amino-5-hydroxymethylpyrimidine diphosphate + ADP <-> ATP + 4-amino-2-methyl-5-phosphonatomethylpyrimidine(2-)  (intracellular)
   Genes: Deipr_2072 or MetaCyc_GCFA_2129_MONOMER
   KEGG R04509

8. ATP:4-amino-5-hydroxymethyl-2-methylpyrimidine 5-phosphotransferase, EC 2.7.1.49
   H(+) + ADP + 4-amino-2-methyl-5-phosphonatomethylpyrimidine(2-) <-> ATP + 4-amino-5-hydroxymethyl-2-methylpyrimidine  (intracellular)
   Genes: Deipr_2072 or MetaCyc_GCFA_2129_MONOMER
   KEGG R03471

9. R03472
   4-amino-5-hydroxymethyl-2-methylpyrimidine <-> 5-amino-1-(5-phosphonato-D-ribosyl)imidazol-3-ium  (intracellular)
   Genes: Deipr_2077
   KEGG R03472

10. 2-methyl-4-amino-5-hydroxymethylpyrimidine-diphosphate:4-methyl-5-(2-phosphoethyl)-thiazole 2-methyl-4-aminopyridine-5-methenyltransferase, EC 2.5.1.3
   H(+) + 2-Methyl-4-amino-5-hydroxymethylpyrimidine diphosphate + 4-methyl-5-(2-phosphonatooxyethyl)thiazole(2-) <-> diphosphate(3-) + thiamine(1+) monophosphate(2-)  (intracellular)
   Genes: Deipr_2076 or MetaCyc_GCFA_2133_MONOMER
   KEGG R03223

11. 1-Deoxy-D-xylulose-5-phosphate pyruvate-lyase (carboxylating), EC 2.2.1.7
   H(+) + pyruvate + D-glyceraldehyde 3-phosphate <-> CO(2) + 1-deoxy-D-xylulose 5-phosphate(2-)  (intracellular)
   Genes: Deipr_1194 or MetaCyc_GCFA_1225_MONOMER
   KEGG R05636

12. ATP:4-methyl-5-(2-hydroxyethyl)-thiazole 2-phosphotransferase, EC 2.7.1.50
   H(+) + ADP + 4-methyl-5-(2-phosphonatooxyethyl)thiazole(2-) <-> ATP + 5-(2-hydroxyethyl)-4-methylthiazole  (intracellular)
   Genes: MetaCyc_GCFA_2133_MONOMER
   KEGG R04448

13. 2-(2-carboxy-4-methylthiazol-5-yl)ethyl phosphate isomerase, EC 5.3.99.10
   2-(2-carboxy-4-methylthiazol-5-yl)ethyl phosphate <-> (R,Z)- 2-(2-carboxy-4-methylthiazol-5(2H)-ylidene)ethyl phosphate  (intracellular)
   KEGG R09977